Lactobacillus plantarum strain RI-509 (Tjmoutinho/Lactobacillus): Glyoxylate and dicarboxylate metabolism
Organism: Lactiplantibacillus plantarum
7 reactions and 6 genes.
The model file names no subsystems; reactions are grouped by the subsystem or pathway that their identifiers have in BiGG, VMH, KEGG or MetaCyc, so a group may be only a fragment of its pathway.

reaction | equation | compartment | EC | gene rule | PMID
(R)-Glycerate:NAD+ oxidoreductase | NAD + Glycerate ⇌ NADH + H+ + Tartronate semialdehyde | cytosol | 1.1.1.60 | 1590_._380_._peg_._2101 or 1590_._380_._peg_._2101 | -
(R)-Glycerate:NADP+ oxidoreductase | NADP + Glycerate ⇌ NADPH + H+ + Tartronate semialdehyde | cytosol | 1.1.1.60 | 1590_._380_._peg_._2101 or 1590_._380_._peg_._2101 | -
(R,R)-tartrate hydro-lyase (oxaloacetate-forming) | Tartrate → H2O + Oxaloacetate | cytosol | 4.2.1.32 | 1590_._380_._peg_._1987 or 1590_._380_._peg_._1986 | -
Glycolate:NADP+ oxidoreductase | NADP + Glycolate ⇌ NADPH + Glyoxalate + H+ | cytosol | 1.1.1.26, 1.1.1.79 | 1590_._380_._peg_._3309 and 1590_._380_._peg_._3309 | -
Glycolate:NAD+ oxidoreductase | NAD + Glycolate ⇌ NADH + Glyoxalate + H+ | cytosol | 1.1.1.26, 1.1.1.29, 1.1.99.14 | (1590_._380_._peg_._3309 and 1590_._380_._peg_._3309) or 1590_._380_._peg_._3309 | -
glycine synthase | NAD + Glycine + Tetrahydrofolate ⇌ NADH + CO2 + NH3 + 5-10-Methylenetetrahydrofolate | cytosol | 1.4.4.2, 1.8.1.4, 2.1.2.10 | 1590_._380_._peg_._1352 | -
hydroxypyruvate carboxy-lyase (glycolaldehyde-forming) | H+ + Hydroxypyruvate ⇌ CO2 + Glycolaldehyde | cytosol | 4.1.1.40 | 1590_._380_._peg_._2245 | -